One subsystem of AGORA2 Streptococcus agalactiae FSL S3 268, a genome-scale metabolic model of Streptococcus agalactiae FSL S3 268, version 2.01: 5 reactions and 10 genes.

- (S)-2-Acetolactate + H+ -> (R)-Acetoin + CO2 in the cytosol. acetolactate decarboxylase (EC 4.1.1.5), encoded by SAG0044_RS115050 or WP_000005484.1. MetaNetX MNXR79588.
- (R)-Acetoin + CoA + NAD+ <-> Acetaldehyde + Acetyl-CoA + H+ + NADH in the cytosol. acetoin dehydrogenase complex (EC 2.3.1.190), encoded by SAG0044_RS117175 and SAG0044_RS117180 and SAG0044_RS117185 and SAG0044_RS117190. MetaNetX MNXR9077.
- R R 2 3 Butanediol + NAD+ <-> (R)-Acetoin + H+ + NADH in the cytosol. R R butanediol dehydrogenase (EC 1.1.1.4), encoded by SAG0044_RS121090. MetaNetX MNXR79587.
- Acetoacetyl-CoA + H+ + NADPH -> (S)-3-hydroxybutanoyl-CoA(4-) + NADP+ in the cytosol. acetoacetyl-CoA reductase reversible, encoded by (WP_000153119.1 or SAG0044_RS118570) or (SAG0044_RS118570 or WP_000153119.1).
- H2O + NAD+ + Succinic semialdehyde <-> 2 H+ + NADH + Succinate in the cytosol. succinate-semialdehyde dehydrogenase (NAD), reversible (EC 1.2.1.16, 1.2.1.24), encoded by SAG0044_RS115455. MetaNetX MNXR4909.

Genes: SAG0044_RS115050, WP_000005484.1, SAG0044_RS117175, SAG0044_RS117180, SAG0044_RS117185, SAG0044_RS117190, SAG0044_RS121090, WP_000153119.1, SAG0044_RS118570, SAG0044_RS115455

Subsystem: Butanoate metabolism